Murein Recycling in an organism or community that the file does not name
Subsystem of V_cholerae_N16961 (behzadk/ParaGEM), a genome-scale metabolic model of an organism or community that the file does not name. It holds 33 reactions and 29 genes.
The model file names no subsystems; reactions are grouped by the subsystem or pathway that their identifiers have in BiGG, VMH, KEGG or MetaCyc, so a group may be only a fragment of its pathway.

1. L-alanyl-gamma-glutamate epimerase, EC 5.1.1.20
   L-alanine-D-glutamate <-> L-alanine-L-glutamate  (cytosol)

2. L-alanyl-gamma-L-glutamate peptidase, EC 3.4.13.18
   L-alanine-L-glutamate + H2O -> L-Alanine + L-Glutamate  (cytosol)
   Genes: AAF95423_1

3. Murein D,D-endopeptidase (murein3px4p) (periplasm)
   H2O + Two disacharide linked murein units, tripeptide crosslinked tetrapeptide (A2pm->D-ala) (middle of chain) -> Two linked disacharide tetrapeptide and tripeptide murein units (uncrosslinked, middle of chain)  (periplasm)
   Genes: AAF93798_1 or AAF96768_1

4. Murein lytic transglycosylase (murein4p3p) (periplasm)
   Two linked disacharide tetrapeptide and tripeptide murein units (uncrosslinked, middle of chain) -> N-Acetyl-D-glucosamine(anhydrous)N-Acetylmuramyl-tripeptide + N-Acetyl-D-glucosamine(anhydrous)N-Acetylmuramyl-tetrapeptide  (periplasm)
   Genes: AAF93623_1 or AAF93865_1 or AAF94028_1 or AAF95104_1 or AAF95381_1 or AAF95456_1

5. N-Acetyl-D-glucosamine(anhydrous)N-Acetylmuramyl-tripeptide amidase (periplasm)
   N-Acetyl-D-glucosamine(anhydrous)N-Acetylmuramyl-tripeptide + H2O -> L-alanine-D-glutamate-meso-2,6-diaminoheptanedioate + N-Acetyl-D-glucosamine(anhydrous)N-Acetylmuramic acid  (periplasm)
   Genes: AAF93517_1 or AAF96037_1

6. Tripeptide (LalaDgluMdap) transport via ABC system (periplasm)
   ATP [cytosol] + H2O [cytosol] + L-alanine-D-glutamate-meso-2,6-diaminoheptanedioate [periplasm] -> L-alanine-D-glutamate-meso-2,6-diaminoheptanedioate [cytosol] + ADP [cytosol] + H+ [cytosol] + Phosphate [cytosol]
   Genes: AAF94250_1 and AAF94251_1 and AAF94252_1 and AAF94253_1 and AAF94254_1

7. UDP-N-acetylmuramate:L-alanyl-gamma-D-glutamyl-meso-diaminopimelate ligase
   L-alanine-D-glutamate-meso-2,6-diaminoheptanedioate + ATP + UDP-N-acetylmuramate -> ADP + H+ + Phosphate + UDP-N-acetylmuramoyl-L-alanyl-D-gamma-glutamyl-meso-2,6-diaminopimelate  (cytosol)
   Genes: AAF95683_1

8. GlcNAc-anhMurNAc transport in via proton symport (periplasm)
   N-Acetyl-D-glucosamine(anhydrous)N-Acetylmuramic acid [periplasm] + H+ [periplasm] -> N-Acetyl-D-glucosamine(anhydrous)N-Acetylmuramic acid [cytosol] + H+ [cytosol]
   Genes: AAF95444_1

9. N-Acetyl-D-glucosamine(anhydrous)N-Acetylmuramyl beta -1,4-N-acetylglucosaminidase
   N-Acetyl-D-glucosamine(anhydrous)N-Acetylmuramic acid + H2O -> N-Acetyl-D-glucosamine + 1,6-anhydrous-N-Acetylmuramate  (cytosol)
   Genes: AAF93857_1

10. N-acetylglucosamine kinase, EC 2.7.1.59
   N-Acetyl-D-glucosamine + ATP -> N-Acetyl-D-glucosamine 6-phosphate + ADP + H+  (cytosol)
   Genes: AAF94686_1

11. 1,6-anhydrous-N-Acetylmuramate kinase
   1,6-anhydrous-N-Acetylmuramate + ATP + H2O -> N-acetylmuramate 6-phosphate + ADP + H+  (cytosol)
   Genes: AAF93856_1

12. GlcNAc-anhMurNAc tripeptide transport in via proton symport (periplasm)
   N-Acetyl-D-glucosamine(anhydrous)N-Acetylmuramyl-tripeptide [periplasm] + H+ [periplasm] -> N-Acetyl-D-glucosamine(anhydrous)N-Acetylmuramyl-tripeptide [cytosol] + H+ [cytosol]
   Genes: AAF95444_1

13. N-Acetyl-D-glucosamine(anhydrous)N-Acetylmuramyl-tripeptide amidase
   N-Acetyl-D-glucosamine(anhydrous)N-Acetylmuramyl-tripeptide + H2O -> L-alanine-D-glutamate-meso-2,6-diaminoheptanedioate + N-Acetyl-D-glucosamine(anhydrous)N-Acetylmuramic acid  (cytosol)
   Genes: AAF95564_1 or AAF96037_1

14. N-Acetyl-D-glucosamine(anhydrous)N-Acetylmuramyl-tripeptide beta -1,4-N-acetylglucosaminidase
   N-Acetyl-D-glucosamine(anhydrous)N-Acetylmuramyl-tripeptide + H2O -> N-Acetyl-D-glucosamine + 1,6-anhydrous-N-Acetylmuramyl-tripeptide  (cytosol)
   Genes: AAF93857_1

15. Anhydrous-N-Acetylmuramyl-tripeptide amidase
   1,6-anhydrous-N-Acetylmuramyl-tripeptide + H2O -> L-alanine-D-glutamate-meso-2,6-diaminoheptanedioate + 1,6-anhydrous-N-Acetylmuramate  (cytosol)
   Genes: AAF95564_1 or AAF96037_1

16. N-Acetyl-D-glucosamine(anhydrous)N-Acetylmuramyl-tetrapeptide amidase (periplasm)
   N-Acetyl-D-glucosamine(anhydrous)N-Acetylmuramyl-tetrapeptide + H2O -> L-alanine-D-glutamate-meso-2,6-diaminoheptanedioate-D-alanine + N-Acetyl-D-glucosamine(anhydrous)N-Acetylmuramic acid  (periplasm)
   Genes: AAF93517_1 or AAF96037_1

17. Tetrapeptide (LalaDgluMdapDala) transport via ABC system (periplasm)
   ATP [cytosol] + H2O [cytosol] + L-alanine-D-glutamate-meso-2,6-diaminoheptanedioate-D-alanine [periplasm] -> L-alanine-D-glutamate-meso-2,6-diaminoheptanedioate-D-alanine [cytosol] + ADP [cytosol] + H+ [cytosol] + Phosphate [cytosol]
   Genes: AAF94250_1 and AAF94251_1 and AAF94252_1 and AAF94253_1 and AAF94254_1

18. Tetrapeptide L,D-carboxypeptidase
   L-alanine-D-glutamate-meso-2,6-diaminoheptanedioate-D-alanine + H2O -> L-alanine-D-glutamate-meso-2,6-diaminoheptanedioate + D-Alanine  (cytosol)
   Genes: AAF96245_1 or AAF96345_1

19. UDP-N-acetylmuramate:L-alanyl-gamma-D-glutamyl-meso-diaminopimelate-D-alanine ligase
   L-alanine-D-glutamate-meso-2,6-diaminoheptanedioate-D-alanine + ATP + UDP-N-acetylmuramate -> ADP + H+ + Phosphate + UDP-N-acetylmuramoyl-L-alanyl-D-gamma-glutamyl-meso-2,6-diaminopimelate-D-alanine  (cytosol)
   Genes: AAF95683_1

20. UDP-N-acetylmuramoyl-L-alanyl-D-gamma-glutamyl-meso-2,6-diaminopimelate-D-alanine L,D-carboxypeptidase
   H2O + UDP-N-acetylmuramoyl-L-alanyl-D-gamma-glutamyl-meso-2,6-diaminopimelate-D-alanine -> D-Alanine + UDP-N-acetylmuramoyl-L-alanyl-D-gamma-glutamyl-meso-2,6-diaminopimelate  (cytosol)
   Genes: AAF96245_1 or AAF96345_1

21. GlcNAc-anhMurNAc tetrapeptide transport in via proton symport (periplasm)
   N-Acetyl-D-glucosamine(anhydrous)N-Acetylmuramyl-tetrapeptide [periplasm] + H+ [periplasm] -> N-Acetyl-D-glucosamine(anhydrous)N-Acetylmuramyl-tetrapeptide [cytosol] + H+ [cytosol]
   Genes: AAF95444_1

22. N-Acetyl-D-glucosamine(anhydrous)N-Acetylmuramyl-tetrapeptide amidase
   N-Acetyl-D-glucosamine(anhydrous)N-Acetylmuramyl-tetrapeptide + H2O -> L-alanine-D-glutamate-meso-2,6-diaminoheptanedioate-D-alanine + N-Acetyl-D-glucosamine(anhydrous)N-Acetylmuramic acid  (cytosol)
   Genes: AAF95564_1 or AAF96037_1

23. N-Acetyl-D-glucosamine(anhydrous)N-Acetylmuramyl-tetrapeptide L,D-carboxypeptidase
   N-Acetyl-D-glucosamine(anhydrous)N-Acetylmuramyl-tetrapeptide + H2O -> D-Alanine + N-Acetyl-D-glucosamine(anhydrous)N-Acetylmuramyl-tripeptide  (cytosol)
   Genes: AAF96245_1 or AAF96345_1

24. N-Acetyl-D-glucosamine(anhydrous)N-Acetylmuramyl-tetrapeptide beta -1,4-N-acetylglucosaminidase
   N-Acetyl-D-glucosamine(anhydrous)N-Acetylmuramyl-tetrapeptide + H2O -> N-Acetyl-D-glucosamine + 1,6-anhydrous-N-Acetylmuramyl-tetrapeptide  (cytosol)
   Genes: AAF93857_1

25. Anhydrous-N-Acetylmuramyl-tetrapeptide amidase
   1,6-anhydrous-N-Acetylmuramyl-tetrapeptide + H2O -> L-alanine-D-glutamate-meso-2,6-diaminoheptanedioate-D-alanine + 1,6-anhydrous-N-Acetylmuramate  (cytosol)
   Genes: AAF95564_1 or AAF96037_1

26. Anhydrous-N-Acetylmuramyl-tetrapeptide L,D-carboxypeptidase
   1,6-anhydrous-N-Acetylmuramyl-tetrapeptide + H2O -> D-Alanine + 1,6-anhydrous-N-Acetylmuramyl-tripeptide  (cytosol)
   Genes: AAF96245_1 or AAF96345_1

27. Murein D,D-endopeptidase (murein5px4p) (periplasm)
   H2O + Two disacharide linked murein units, pentapeptide crosslinked tetrapeptide (A2pm->D-ala) (middle of chain) -> Two linked disacharide pentapeptide and tetrapeptide murein units (uncrosslinked, middle of chain)  (periplasm)
   Genes: AAF93798_1 or AAF96768_1

28. Murein D,D-endopeptidase (murein4px4px4p) (periplasm)
   H2O + Three disacharide linked murein units (tetrapeptide crosslinked tetrapeptide (A2pm->D-ala) & tetrapeptide corsslinked tetrapeptide (A2pm->D-ala)) (middle of chain) -> Three disacharide linked murein units (tetrapeptide crosslinked tetrapeptide (A2pm->D-ala), one uncrosslinked tetrapaptide) (middle of chain)  (periplasm)
   Genes: AAF93798_1 or AAF96768_1

29. Murein lytic transglycosylase (murein4px4p4p) (periplasm)
   Three disacharide linked murein units (tetrapeptide crosslinked tetrapeptide (A2pm->D-ala), one uncrosslinked tetrapaptide) (middle of chain) -> N-Acetyl-D-glucosamine(anhydrous)N-Acetylmuramyl-tetrapeptide + Two disacharide linked murein units, tetrapeptide corsslinked tetrapeptide (A2pm->D-ala) (middle of chain)  (periplasm)
   Genes: AAF93623_1 or AAF93865_1 or AAF94028_1 or AAF95104_1 or AAF95381_1 or AAF95456_1

30. Murein D,D-endopeptidase (murein4px4p) (periplasm)
   H2O + Two disacharide linked murein units, tetrapeptide corsslinked tetrapeptide (A2pm->D-ala) (middle of chain) -> Two linked disacharide tetrapeptide murein units (uncrosslinked, middle of chain)  (periplasm)
   Genes: AAF93798_1 or AAF96768_1

31. Murein lytic transglycosylase (murein4p4p) (periplasm)
   Two linked disacharide tetrapeptide murein units (uncrosslinked, middle of chain) -> 2 N-Acetyl-D-glucosamine(anhydrous)N-Acetylmuramyl-tetrapeptide  (periplasm)
   Genes: AAF93623_1 or AAF93865_1 or AAF94028_1 or AAF95104_1 or AAF95381_1 or AAF95456_1

32. Murein L,D-endopeptidase (murein5px3p) (periplasm)
   H2O + Two disacharide linked murein units, pentapeptide corsslinked tripeptide (A2pm->A2pm) (middle of chain) -> Two linked disacharide pentapeptide and tripeptide murein units (uncrosslinked, middle of chain)  (periplasm)
   Genes: AAF93508_1 or AAF93722_1 or AAF95142_1 or AAF95309_1 or AAF95993_1

33. Murein lytic transglycosylase (murein3p3p) (periplasm)
   Two linked disacharide tripeptide murein units (uncrosslinked, middle of chain) -> 2 N-Acetyl-D-glucosamine(anhydrous)N-Acetylmuramyl-tripeptide  (periplasm)
   Genes: AAF93623_1 or AAF93865_1 or AAF94028_1 or AAF95104_1 or AAF95381_1 or AAF95456_1

Genes: AAF94250_1, AAF94251_1, AAF94252_1, AAF94253_1, AAF94254_1, AAF96245_1, AAF96345_1, AAF94686_1, AAF95564_1, AAF96037_1, AAF93517_1, AAF93857_1, AAF95444_1, AAF93856_1, AAF95423_1, AAF93798_1, AAF96768_1, AAF93508_1, AAF93722_1, AAF95142_1, AAF95309_1, AAF95993_1, AAF93623_1, AAF93865_1, AAF94028_1, AAF95104_1, AAF95381_1, AAF95456_1, AAF95683_1